One subsystem of Lactobacillus fermentum 3872 (Tjmoutinho/Lactobacillus), a genome-scale metabolic model of Limosilactobacillus fermentum 3872: 8 reactions and 11 genes.
The model file names no subsystems; reactions are grouped by the subsystem or pathway that their identifiers have in BiGG, VMH, KEGG or MetaCyc, so a group may be only a fragment of its pathway.

- ATP + D-Ribulose ⇌ ADP + H+ + D-Ribulose5-phosphate in the cytosol. ATP:D-ribulose 5-phosphotransferase (EC 2.7.1.16, 2.7.1.47), encoded by 1381124_._3_._peg_._2386.
- Xylose ⇌ D-Lyxulose in the cytosol. D-xylose aldose-ketose-isomerase (EC 5.3.1.5), encoded by 1381124_._3_._peg_._1235 or 1381124_._3_._peg_._2263.
- UTP + Glucose-1-phosphate ⇌ PPi + UDP-glucose in the cytosol. UTP:alpha-D-glucose-1-phosphate uridylyltransferase (EC 2.7.7.9), encoded by 1381124_._3_._peg_._999.
- NAD + 2-keto-3-deoxygluconate ⇌ NADH + H+ + 2,5-Diketo-3-deoxy-D-gluconate in the cytosol. 2-Dehydro-3-deoxy-D-gluconate:NAD+ 5-oxidoreductase (EC 1.1.1.125, 1.1.1.127), encoded by 1381124_._3_._peg_._1868 or 1381124_._3_._peg_._1868.
- L-ribulose-5-phosphate ⇌ L-Xylulose 5-phosphate in the cytosol. L-ribulose-5-phosphate 3-epimerase (EC 5.-.-.-, 5.1.3.1, 5.1.3.22), encoded by 1381124_._3_._peg_._1175.
- NADP + L-Lyxitol ⇌ NADPH + H+ + L-Arabinose in the cytosol. L-Arabitol:NADP+ 1-oxidoreductase (EC 1.1.1.21), encoded by 1381124_._3_._peg_._1611 or 1381124_._3_._peg_._960.
- L-Arabinose ⇌ L-Ribulose in the cytosol. L-Arabinose aldose-ketose-isomerase (EC 5.3.1.4), encoded by 1381124_._3_._peg_._1121 or 1381124_._3_._peg_._1894.
- L-Xylulose 1-phosphate ⇌ Glycerone-phosphate + Glycolaldehyde in the cytosol. L-xylulose 1-phosphate glycolaldehyde-lyase (glycerone-phosphate-forming) (EC 4.1.2.19), encoded by 1381124_._3_._peg_._1142.

Genes: 1381124_._3_._peg_._2386, 1381124_._3_._peg_._1121, 1381124_._3_._peg_._1894, 1381124_._3_._peg_._1235, 1381124_._3_._peg_._2263, 1381124_._3_._peg_._999, 1381124_._3_._peg_._1868, 1381124_._3_._peg_._1175, 1381124_._3_._peg_._1611, 1381124_._3_._peg_._960, 1381124_._3_._peg_._1142

Subsystem: Pentose and glucuronate interconversions